Nucleotide Salvage Pathway in an organism or community that the file does not name
Subsystem of Lucifera_butyrica_MS2 (morganerobert/Lucifera-Butyrica-GEM), a genome-scale metabolic model of an organism or community that the file does not name. It holds 3 reactions.
The model file names no subsystems; reactions are grouped by the subsystem or pathway that their identifiers have in BiGG, VMH, KEGG or MetaCyc, so a group may be only a fragment of its pathway.

1. ATP aminohydrolase, EC 3.5.4.18
   H2O + ATP + H+ => NH3 + ITP  (cytosol)
   Rhea 13040, 13037; KEGG R00088; MetaNetX MNXR96130

2. ribonucleoside-diphosphate reductase (ADP) (glutaredoxin)
   dADP + glutaredoxin (oxidized) + H2O => glutaredoxin (reduced) + ADP  (cytosol)
   MetaNetX MNXR104061

3. ribonucleoside-diphosphate reductase (CDP) (glutaredoxin)
   CDP + glutaredoxin (reduced) => H2O + dCDP + glutaredoxin (oxidized)  (cytosol)
   MetaNetX MNXR104065